One subsystem of 2702.497 (emmamglass/bacterialvaginosis_interactions), a genome-scale metabolic model of Gardnerella vaginalis: 4 reactions and 2 genes.
The model file names no subsystems; reactions are grouped by the subsystem or pathway that their identifiers have in BiGG, VMH, KEGG or MetaCyc, so a group may be only a fragment of its pathway.
Gene identifiers with a prefix, such as lagg:B0E33_10030, appear to be sequence matches in KEGG and can belong to other species.

1. Acylamide aminohydrolase, EC 3.5.1.4
   Benzamide + H2O -> Benzoate + NH3  (cytosol)
   Genes: lagg:B0E33_10030

2. nitrosobenzene:NADP+ oxidoreductase, EC 1.7.1.-
   Nitrobenzol + NADPH + H+ <-> Nitrosobenzene + H2O + NADP  (cytosol)
   Genes: ag:AAK26512

3. hydroxylaminobenzene:NADP+ oxidoreductase, EC 1.7.1.-
   NADPH + H+ + Nitrosobenzene <-> N-Hydroxyarylamine + NADP  (cytosol)
   Genes: ag:AAK26512

4. 4-Hydroxybenzoate Carboxy-Lyase (Phenol-Forming), EC 4.1.1.61
   4-Hydroxybenzoate + H+ -> CO2 + Phenol  (cytosol)

Subsystem: Aminobenzoate degradation